# Cardiolipin Biosynthesis CL(10:0/a-17:0/19:0/23:0) (SMP0179930)

Organism: Homo sapiens
Category: Metabolite Pathway / Metabolic

## Summary
Cardiolipin (CL) is an important component of the inner mitochondrial membrane where it constitutes about 20% of the total lipid composition. It is essential for the optimal function of numerous enzymes that are involved in mitochondrial energy metabolism (Wikipedia). Cardiolipin biosynthesis occurs mainly in the mitochondria, but there also exists an alternative synthesis route for CDP-diacylglycerol that takes place in the endoplasmic reticulum. This second route may supplement this pathway. All membrane-localized enzymes are coloured dark green in the image. First, dihydroxyacetone phosphate (or glycerone phosphate) from glycolysis is used by the cytosolic enzyme glycerol-3-phosphate dehydrogenase [NAD(+)] to synthesize sn-glycerol 3-phosphate. Second, the mitochondrial outer membrane enzyme glycerol-3-phosphate acyltransferase esterifies an acyl-group to the sn-1 position of sn-glycerol 3-phosphate to form 1-acyl-sn-glycerol 3-phosphate (lysophosphatidic acid or LPA). Third, the enzyme 1-acyl-sn-glycerol-3-phosphate acyltransferase converts LPA into phosphatidic acid (PA or 1,2-diacyl-sn-glycerol 3-phosphate) by esterifying an acyl-group to the sn-2 position of the glycerol backbone. PA is then transferred to the inner mitochondrial membrane to continue cardiolipin synthesis. Fourth, magnesium-dependent phosphatidate cytidylyltransferase catalyzes the conversion of PA into CDP-diacylglycerol. Fifth, CDP-diacylglycerol--glycerol-3-phosphate 3-phosphatidyltransferase synthesizes phosphatidylglycerophosphate (PGP). Sixth, phosphatidylglycerophosphatase and protein-tyrosine phosphatase dephosphorylates PGP to form phosphatidylglycerol (PG). Last, cardiolipin synthase catalyzes the synthesis of cardiolipin by transferring a phosphatidyl group from a second CDP-diacylglycerol to PG. It requires a divalent metal cation cofactor.

## References
PMID 16678169, PMID 21173190, PMID 22409430, PMID 18238778, PMID 16460752, PMID 24549054, PMID 7772607, PMID 14702039, PMID 17974005